One subsystem of AGORA2 Campylobacter coli Z163, a genome-scale metabolic model of Campylobacter coli Z163, version 2.01: 10 reactions and 13 genes.

reaction | equation | compartment | EC | gene rule | PMID
N-Acetylneuraminate 9-Phosphate Pyruvate-Lyase (Pyruvate-Phosphorylating) | N-acetyl-D-mannosamine 6-phosphate(2-) + H2O + Phosphoenolpyruvate => N-Acetylneuraminate 9-phosphate + phosphate | cytosol | 2.5.1.57 | metK [WP_002777165.1] | -
UDPglucosamine 4-epimerase | UDP-glucosamine <=> UDP-galactosamine | cytosol | - | WP_002786297.1 or CCO100_RS03005 or CCO100_RS00455 | -
Glutamine-Fructose-6-Phosphate Transaminase | D-Fructose 6-phosphate + L-glutamine => D-Glucosamine 6-phosphate + L-glutamate | cytosol | 2.6.1.16 | 887314.3.501.peg | -
UDP-N-Acetylglucosamine Diphosphorylase | N-Acetyl-D-glucosamine 1-phosphate + H+ + UTP => Diphosphate + UDP-N-acetyl-alpha-D-glucosamine(2-) | cytosol | 2.7.7.23 | 887314.3.1539_5_4.peg | -
UDP-N-acetylglucosamine 2-epimerase | UDP-N-acetyl-alpha-D-glucosamine(2-) <=> UDP-N-acetyl-D-mannosamine | cytosol | 5.1.3.14 | CCO100_RS01280 or WP_032682945.1 | -
UDP-N-acetyl-D-glucosamine 2-epimerase (Hydrolysis) | H2O + UDP-N-acetyl-alpha-D-glucosamine(2-) <=> N-acetyl-D-mannosamine + H+ + UDP | cytosol | 3.2.1.183, 5.1.3.14, 5.1.3.7 | CCO100_RS01280 or WP_032682945.1 | -
N-acetylneuraminate synthase | N-acetyl-D-mannosamine + H2O + Phosphoenolpyruvate => N-acetylneuraminate + phosphate | cytosol | 2.5.1.56, 4.1.3.19 | WP_002786555.1 or metK [WP_002777165.1] | -
UDP-N-Acetylglucosamine 4-Epimerase | UDP-N-acetyl-alpha-D-glucosamine(2-) <=> UDP-N-acetyl-D-galactosamine(2-) | cytosol | 5.1.3.7 | WP_002786297.1 or CCO100_RS03005 or CCO100_RS00455 | -
UDP-N-acetylglucosamine acyltransferase | (R)-3-Hydroxytetradecanoyl-[acyl-carrier protein] + UDP-N-acetyl-alpha-D-glucosamine(2-) <=> acyl carrier protein + UDP-3-O-(3-hydroxytetradecanoyl)-N-acetylglucosamine | cytosol | 2.3.1.129 | CCO100_RS07915 or lpxA [WP_002778038.1] | -
UDP-N-acetylglucosamine 1-carboxyvinyltransferase (EC 2.5.1.7) | Phosphoenolpyruvate + UDP-N-acetyl-alpha-D-glucosamine(2-) <=> phosphate + UDP-N-acetyl-3-O-(1-carboxyvinyl)-D-glucosamine | cytosol | 2.5.1.7 | CCO100_RS07690 or murA [WP_002776956.1] | -

Genes: metK, WP_002786555.1, WP_002786297.1, CCO100_RS03005, CCO100_RS00455, 887314.3.501.peg, CCO100_RS01280, WP_032682945.1, CCO100_RS07915, lpxA, CCO100_RS07690, murA, 887314.3.1539_5_4.peg

Subsystem: Aminosugar metabolism